Pseudomonas aeruginosa PAO1 SEED model (binfalse/BiVeS-SBML): Isoprenoid Biosynthesis
Organism: Pseudomonas aeruginosa PAO1
3 reactions and 2 genes.

1. MECDPDH
   NADH + H+ + 2-C-methyl-D-erythritol2-4-cyclodiphosphate => H2O + NAD + 1-Hydroxy-2-methyl-2-butenyl 4-diphosphate  (cytosol)
   Genes: peg.3802

2. 1-hydroxy-2-methyl-2-(E)-butenyl 4-diphosphate reductase (ipdp), EC 1.17.1.2
   NADH + H+ + 1-Hydroxy-2-methyl-2-butenyl 4-diphosphate => H2O + NAD + Isopentenyldiphosphate  (cytosol)
   Genes: peg.4557

3. 1-hydroxy-2-methyl-2-(E)-butenyl 4-diphosphate reductase (dmpp), EC 1.17.1.2
   NADH + H+ + 1-Hydroxy-2-methyl-2-butenyl 4-diphosphate => H2O + NAD + DMAPP  (cytosol)
   Genes: peg.4557